Generated by homology with MetaCyc database (JunGeng/Microbiota-D3): C4 photosynthetic carbon assimilation cycle, NAD-ME type
Organism: Parasutterella excrementihominis YIT 11859
4 reactions and 4 genes.

1. carbonic anhydrase;carbonate dehydratase;beta-carbonic anhydrase, EC 4.2.1.1
   hydrogencarbonate + H+ <-> CO2 + H2O  (system)
   Genes: HMPREF9439_RS05840 [WP_040603475.1]
   Evidence: PMID 2433278
   Rhea 10751

2. alanine aminotransferase;alanine:2-oxoglutarate aminotransferase;alanine transaminase;glutamatemdashpyruvate aminotransferase;L-alanine:2-oxoglutarate aminotransferase, EC 2.6.1.2
   2-oxoglutarate + L-alanine <-> L-glutamate + pyruvate  (system)
   Genes: WP_087942010.1
   Rhea 19456; KEGG R00258

3. malic enzyme (NAD);malate dehydrogenase;malate dehydrogenase, NAD-requiring;NAD+-dependent malate dehydrogenase, EC 1.1.1.38
   (S)-malate + NAD+ -> CO2 + NADH + pyruvate  (system)
   Genes: maeA [WP_008863725.1] or maeA [WP_008864991.1]
   Rhea 12654; KEGG R00214

4. malate dehydrogenase;malate dehydrogenase (NAD-linked);malate dehydrogenase (NAD), EC 1.1.1.37
   (S)-malate + NAD+ <-> NADH + oxaloacetate + H+  (system)
   Genes: HMPREF9439_RS05895 [WP_008864143.1]
   Rhea 21435; KEGG R00342

Genes: HMPREF9439_RS05840, WP_087942010.1, maeA, HMPREF9439_RS05895